One subsystem of AGORA2 Bacillus cereus AH1134, a genome-scale metabolic model of Bacillus cereus AH1134, version 2.01: 40 reactions and 51 genes.

1. alcophosphamide:NAD+ oxidoreductase
   Aldophosphamide + proton + Nicotinamide adenine dinucleotide - reduced <=> Alcophosphamide + Nicotinamide adenine dinucleotide  (cytosol)
   Genes: WP_000645241.1 or BCAH1134_RS10115 or BCAH1134_RS26310 or WP_000901746.1 or BCAH1134_RS21765 or WP_000644502.1 or WP_001158662.1

2. benzene-1,4-dicarboxylate, NADH:oxygen oxidoreductase
   1,4-Benzenedicarboxylic acid + proton + Nicotinamide adenine dinucleotide - reduced + O2 => (3S,4R)-3,4-Dihydroxycyclohexa-1,5-diene-1,4-dicarboxylate + Nicotinamide adenine dinucleotide  (cytosol)
   Genes: WP_000947320.1

3. 2-carboxybenzaldehyde dehydrogenase
   Water + Nicotinamide adenine dinucleotide + o-Formylbenzoic acid <=> 2 proton + Nicotinamide adenine dinucleotide - reduced + Phthalate  (cytosol)
   Genes: WP_000726548.1 or BCAH1134_RS21080 or WP_000414846.1 or BCAH1134_RS26845

4. Cyclohexylamine:oxygen oxidoreductase (deaminating)
   Cyclohexylamine + Water + O2 => Cyclohexanone + Hydrogen peroxide + Ammonium  (cytosol)
   Genes: WP_001138536.1 or BCAH1134_RS10410

5. cyclohexane-1,2-dione acylhydrolase (decyclizing)
   6-Oxohexanoate + proton <=> Cyclohexan-1,2-dione + Water  (cytosol)
   Genes: WP_000674007.1 or BCAH1134_RS25045

6. Acetyl-CoA:chloramphenicol O3-acetyltransferase
   Acetyl-CoA + Chloramphenicol <=> Chloramphenicol 3-acetate + Coenzyme A  (cytosol)
   Genes: WP_001167633.1 or BCAH1134_RS11905

7. cis-3-Chloro-2-propene-1-ol:NAD+ oxidoreductase
   cis-3-Chloro-2-propene-1-ol + Nicotinamide adenine dinucleotide <=> cis-3-Chloroallyl aldehyde + proton + Nicotinamide adenine dinucleotide - reduced  (cytosol)
   Genes: WP_000645241.1 or BCAH1134_RS10115 or BCAH1134_RS26310 or WP_000901746.1 or WP_000644502.1 or WP_001158662.1 or BCAH1134_RS21765

8. Cyromazine hydrolase
   Cyclopropylmelamine + Water + proton <=> N-Cyclopropylammeline + Ammonium  (cytosol)
   Genes: BCAH1134_RS09900

9. N-Cyclopropylammeline Hydrolase
   N-Cyclopropylammeline + Water + proton <=> N-Cyclopropylammelide + Ammonium  (cytosol)
   Genes: BCAH1134_RS09900

10. N-Cyclopropylammelide Hydrolase
   N-Cyclopropylammelide + Water + proton <=> Cyanuric acid + Cyclopropylamine  (cytosol)
   Genes: BCAH1134_RS09900

11. Cephalosporin-C acetylhdrolase
   Cephalosporin C + Water <=> Acetate + Deacetylcephalosporin C + proton  (cytosol)
   Genes: WP_000758813.1

12. Malonyl-CoA:3,4-dichloroaniline N-malonyltransferase
   3,4-Dichloroaniline + Malonyl-CoA <=> N-(3,4-Dichlorophenyl)-malonamate + Coenzyme A  (cytosol)
   Genes: BCAH1134_RS07245 or WP_000129195.1

13. Dichloromethane chloride-lyase (chloride-hydrolysing)
   Dichloromethane + Water <=> 2 Hydrochloric Acid + formaldehyde  (cytosol)
   Genes: BCAH1134_RS04470

14. formaldehyde:NAD+ oxidoreductase (mycothiol-formylating)
   formaldehyde + Mycothiol + Nicotinamide adenine dinucleotide <=> proton + Nicotinamide adenine dinucleotide - reduced + S-Formylmycothiol  (cytosol)
   Genes: BCAH1134_RS26845 or WP_000414846.1 or WP_000726548.1 or BCAH1134_RS21080

15. 5,6-dihydro-5-fluorouracil amidohydrolase
   5,6-Dihydro-5-fluorouracil + Water <=> alpha-Fluoro-beta-ureidopropionic acid + proton  (cytosol)
   Genes: BCAH1134_RS07450 or BCAH1134_RS27210 or BCAH1134_RS03655 or BCAH1134_RS08620 or BCAH1134_RS28185

16. 5-deoxy-5-fluorocytidine aminohydrolase
   5-Deoxy-5-fluorocytidine + Water + proton <=> 5-Deoxy-5-fluorouridine + Ammonium  (cytosol)
   Genes: BCAH1134_RS19470

17. S-adenosyl-L-methionine:erythromycin-D 3-O-methyltransferase
   S-Adenosyl-L-homocysteine + Erythromycin B + proton <=> S-Adenosyl-L-methionine + Erythromycin D  (cytosol)
   Genes: BCAH1134_RS04520 or WP_000444386.1

18. S-adenosyl-L-methionine:erythromycin-C 3-O-methyltransferase
   S-Adenosyl-L-homocysteine + Erythromycin A + proton <=> S-Adenosyl-L-methionine + Erythromycin C  (cytosol)
   Genes: BCAH1134_RS04520 or WP_000444386.1

19. ATP:5-fluorodeoxyuridine 5-phosphotransferase
   5-Fluorodeoxyuridine + ATP <=> 5-Fluorodeoxyuridine monophosphate + ADP  (cytosol)
   Genes: WP_000380492.1

20. 5-fluorouridine monophosphate:diphosphate phospho-alpha-D-ribosyl-transferase
   5-Fluorouracil + proton + 5-Phospho-alpha-D-ribose 1-diphosphate <=> 5-Fluorouridine monophosphate + Diphosphate  (cytosol)
   Genes: WP_000879025.1 or WP_033689472.1 or BCAH1134_RS00050

21. 2-hydroxybiphenyl-2-sulfinate sulfohydrolase
   Water + 2-(2-Hydroxyphenyl)benzenesulfinate <=> 2-Hydroxybiphenyl + proton + Sulfite  (cytosol)
   Genes: BCAH1134_RS18595 or WP_002098109.1

22. Trichloroethanol:NAD+ Oxidoreductase, EC 1.1.1.1
   Chloral Hydrate + proton + Nicotinamide adenine dinucleotide - reduced => Trichloroethanol + Water + Nicotinamide adenine dinucleotide  (cytosol)
   Genes: WP_000645241.1 or BCAH1134_RS10115 or WP_000901746.1 or BCAH1134_RS26310 or BCAH1134_RS21765 or WP_000644502.1 or WP_001158662.1

23. 4-Hydroxymethylsalicylaldehyde: NAD+ Oxidoreductase
   2-Hydroxy-4-hydroxymethyl-benzaldehyde + Water + Nicotinamide adenine dinucleotide <=> 4-Hydroxymethylsalicylate + 2 proton + Nicotinamide adenine dinucleotide - reduced  (cytosol)
   Genes: WP_000726548.1 or BCAH1134_RS21080 or WP_000414846.1 or BCAH1134_RS26845

24. 1-Hydroxy-2-naphthaldehyde: NAD+ Oxidoreductase
   1-Hydroxy-2-naphthaldehyde + Water + Nicotinamide adenine dinucleotide <=> 1-Hydroxy-2-naphthoate + 2 proton + Nicotinamide adenine dinucleotide - reduced  (cytosol)
   Genes: BCAH1134_RS26845 or WP_000414846.1 or BCAH1134_RS21080 or WP_000726548.1

25. 4-hydroxy-5-phenyltetrahydro-1,3-oxazin-2-one:NAD+ oxidoreductase
   4-Hydroxy-5-phenyltetrahydro-1,3-oxazin-2-one + Nicotinamide adenine dinucleotide <=> 5-Phenyl-1,3-oxazinane-2,4-dione + proton + Nicotinamide adenine dinucleotide - reduced  (cytosol)
   Genes: BCAH1134_RS26310 or WP_000901746.1 or BCAH1134_RS21765 or WP_000644502.1 or WP_001158662.1 or WP_000645241.1 or BCAH1134_RS10115

26. Isopenicillin N epimerase?è
   Isopenicillin N <=> Penicillin N  (cytosol)
   Genes: WP_000868672.1 or WP_001025574.1

27. ATP:5-methyldeoxycytidine-5-phosphate phosphotransferase
   ATP + Deoxy-5-methylcytidylate <=> 5-Methyldeoxycytidine diphosphate + ADP  (cytosol)
   Genes: WP_000806138.1 or WP_000042668.1

28. 3-Methylsalicylaldehyde: NAD+ Oxidoreductase
   Water + 2-Hydroxy-3-methylbenzaldehyde + Nicotinamide adenine dinucleotide <=> 3-Methylsalicylate + 2 proton + Nicotinamide adenine dinucleotide - reduced  (cytosol)
   Genes: BCAH1134_RS21080 or WP_000726548.1 or BCAH1134_RS26845 or WP_000414846.1

29. 6-mercaptopurin:oxygen oxidoreductase
   Thiopurine + 2 Water + 2 O2 => 6-Thiourate + 2 Hydrogen peroxide  (cytosol)
   Genes: WP_000940073.1

30. 1-Naphthaldehyde: NAD+ Oxidoreductase
   1-Naphthaldehyde + Water + Nicotinamide adenine dinucleotide <=> alpha-Naphthoic acid + 2 proton + Nicotinamide adenine dinucleotide - reduced  (cytosol)
   Genes: WP_000726548.1 or BCAH1134_RS21080 or BCAH1134_RS26845 or WP_000414846.1

31. 2-Naphthaldehyde: NAD+ Oxidoreductase
   2-Naphthaldehyde + Water + Nicotinamide adenine dinucleotide <=> beta-Naphthoic acid + 2 proton + Nicotinamide adenine dinucleotide - reduced  (cytosol)
   Genes: BCAH1134_RS21080 or WP_000726548.1 or WP_000414846.1 or BCAH1134_RS26845

32. Penicillin hydrolase
   Water + Penicillin <=> proton + Penicilloic acid  (cytosol)
   Genes: BCAH1134_RS03655 or BCAH1134_RS27210 or BCAH1134_RS08620 or BCAH1134_RS28185 or BCAH1134_RS07450

33. Penicillin G Hydrolase
   Water + Penicillin G => Benzylpenicilloic acid + proton  (cytosol)
   Genes: BCAH1134_RS07450 or BCAH1134_RS03655 or BCAH1134_RS27210 or BCAH1134_RS08620 or BCAH1134_RS28185

34. Paraoxon Hydrolase
   Water + Paraoxon <=> 4-nitrophenolate + Diethylphosphoric acid + proton  (cytosol)
   Genes: BCAH1134_RS05050 or WP_000687364.1

35. Parathion Hydrolase
   Water + Parathion <=> 4-nitrophenolate + Diethylthiophosphoric acid + proton  (cytosol)
   Genes: BCAH1134_RS05050 or WP_000687364.1

36. 2-phenyl-1,3-propanediol monocarbamate:NAD+ oxidoreductase
   2-Phenyl-1,3-propanediol monocarbamate + Nicotinamide adenine dinucleotide <=> 3-Carbamoyl-2-phenylpropionaldehyde + proton + Nicotinamide adenine dinucleotide - reduced  (cytosol)
   Genes: BCAH1134_RS26310 or WP_000901746.1 or BCAH1134_RS21765 or WP_000644502.1 or WP_001158662.1 or WP_000645241.1 or BCAH1134_RS10115

37. ATP:streptomycin 6-phosphotransferase
   ATP + Streptomycin <=> ADP + Streptomycin 6-phosphate  (cytosol)
   Genes: BCAH1134_RS27015 or BCAH1134_RS27020

38. trans-3-Chloro-2-propene-1-ol:NAD+ oxidoreductase
   Nicotinamide adenine dinucleotide + trans-3-Chloro-2-propene-1-ol <=> proton + Nicotinamide adenine dinucleotide - reduced + trans-3-Chloroallyl aldehyde  (cytosol)
   Genes: WP_000901746.1 or BCAH1134_RS26310 or WP_000644502.1 or BCAH1134_RS21765 or WP_001158662.1 or WP_000645241.1 or BCAH1134_RS10115

39. 6-thioinosine 5-monophosphate:NAD+ oxidoreductase
   6-Thioinosine 5-monophosphate + Water + Nicotinamide adenine dinucleotide <=> 6-Thioxanthine 5-monophosphate + proton + Nicotinamide adenine dinucleotide - reduced  (cytosol)
   Genes: WP_000264088.1

40. ATP:viomycin O-phosphotransferase
   ATP + Viomycin <=> ADP + proton + O-Phosphoviomycin  (cytosol)
   Genes: WP_000977679.1 or WP_000085764.1 or WP_000715469.1 or BCAH1134_RS20080

Genes: WP_000645241.1, BCAH1134_RS10115, BCAH1134_RS26310, WP_000901746.1, BCAH1134_RS21765, WP_000644502.1, WP_001158662.1, WP_000947320.1, WP_000726548.1, BCAH1134_RS21080, WP_000414846.1, BCAH1134_RS26845, WP_001138536.1, BCAH1134_RS10410, WP_000674007.1, BCAH1134_RS25045, WP_001167633.1, BCAH1134_RS11905, BCAH1134_RS09900, WP_000758813.1, BCAH1134_RS07245, WP_000129195.1, BCAH1134_RS04470, BCAH1134_RS07450, BCAH1134_RS27210, BCAH1134_RS03655, BCAH1134_RS08620, BCAH1134_RS28185, BCAH1134_RS19470, BCAH1134_RS04520, WP_000444386.1, WP_000380492.1, WP_000879025.1, WP_033689472.1, BCAH1134_RS00050, BCAH1134_RS18595, WP_002098109.1, WP_000868672.1, WP_001025574.1, WP_000806138.1, WP_000042668.1, WP_000940073.1, BCAH1134_RS05050, WP_000687364.1, BCAH1134_RS27015, BCAH1134_RS27020, WP_000264088.1, WP_000977679.1, WP_000085764.1, WP_000715469.1, BCAH1134_RS20080

Subsystem: Xenobiotics metabolism